One subsystem of SRR9206191.asm1 (Gibbons-Lab/2021_microbiome_course_data), a genome-scale metabolic model of an organism or community that the file does not name: 36 reactions and 15 genes.
The model file names no subsystems; reactions are grouped by the subsystem or pathway that their identifiers have in BiGG, VMH, KEGG or MetaCyc, so a group may be only a fragment of its pathway.

1. Acetyl-CoA carboxylase, EC 6.4.1.2
   Acetyl-CoA + ATP + Bicarbonate => ADP + H+ + Malonyl CoA + Phosphate  (cytosol)
   Genes: k141_38_103 or k141_50_107 or k141_50_108 or k141_69_23 or k141_69_24 or (k141_50_106 and k141_69_23) or (k141_50_107 and k141_69_24) or (k141_69_23 and k141_69_24) or (k141_69_23 and k141_69_25) or (k141_69_23 and k141_85_29) or (k141_69_23 and k141_69_25 and k141_85_29)

2. Malonyl-CoA-ACP transacylase, EC 2.3.1.-, 2.3.1.0, 2.3.1.39, 2.3.1.85, 2.3.1.86
   Acyl carrier protein + Malonyl CoA <=> Coenzyme A + Malonyl-[acyl-carrier protein]  (cytosol)
   Genes: k141_35_441 or (k141_110_60 and k141_35_441)

3. Acyl-CoA dehydrogenase (hexanoyl-CoA), EC 1.3.99.3
   Flavin adenine dinucleotide oxidized + Hexanoyl-CoA (n-C6:0CoA) <=> Flavin adenine dinucleotide reduced + Trans-Hex-2-enoyl-CoA  (cytosol)
   Genes: k141_21_56

4. 3-hydroxyacyl-CoA dehydratase (3-hydroxyhexanoyl-CoA), EC 4.2.1.17, 4.2.1.74
   (S)-3-Hydroxyhexanoyl-CoA <=> H2O + Trans-Hex-2-enoyl-CoA  (cytosol)
   Genes: k141_95_22

5. Acyl-CoA dehydrogenase (octanoyl-CoA), EC 1.3.3.6, 1.3.8.7, 1.3.8.8, 1.3.99.-, 1.3.99.3
   Flavin adenine dinucleotide oxidized + Octanoyl-CoA (n-C8:0CoA) <=> Flavin adenine dinucleotide reduced + Trans-Oct-2-enoyl-CoA  (cytosol)
   Genes: k141_21_56

6. 3-hydroxyacyl-CoA dehydratase (3-hydroxyoctanoyl-CoA), EC 4.2.1.17, 4.2.1.74
   (S)-3-Hydroxyoctanoyl-CoA <=> H2O + Trans-Oct-2-enoyl-CoA  (cytosol)
   Genes: k141_95_22

7. Acyl-CoA dehydrogenase (decanoyl-CoA), EC 1.3.99.3
   Decanoyl-CoA (n-C10:0CoA) + Flavin adenine dinucleotide oxidized <=> Trans-Dec-2-enoyl-CoA + Flavin adenine dinucleotide reduced  (cytosol)
   Genes: k141_21_56

8. 3-hydroxyacyl-CoA dehydratase (3-hydroxydecanoyl-CoA), EC 4.2.1.17, 4.2.1.74
   (S)-3-Hydroxydecanoyl-CoA <=> Trans-Dec-2-enoyl-CoA + H2O  (cytosol)
   Genes: k141_95_22

9. Acyl-CoA dehydrogenase (dodecanoyl-CoA), EC 1.3.3.6, 1.3.8.7, 1.3.8.8, 1.3.99.-, 1.3.99.3
   Dodecanoyl-CoA (n-C12:0CoA) + Flavin adenine dinucleotide oxidized <=> Trans-Dodec-2-enoyl-CoA + Flavin adenine dinucleotide reduced  (cytosol)
   Genes: k141_21_56

10. 3-hydroxyacyl-CoA dehydratase (3-hydroxydodecanoyl-CoA), EC 4.2.1.17, 4.2.1.74
   (S)-3-Hydroxydodecanoyl-CoA <=> Trans-Dodec-2-enoyl-CoA + H2O  (cytosol)
   Genes: k141_95_22

11. Acyl-CoA dehydrogenase (tetradecanoyl-CoA), EC 1.3.3.6, 1.3.8.7, 1.3.8.8, 1.3.8.9, 1.3.99.-, 1.3.99.3
   Flavin adenine dinucleotide oxidized + Tetradecanoyl-CoA (n-C14:0CoA) <=> Flavin adenine dinucleotide reduced + Trans-Tetradec-2-enoyl-CoA  (cytosol)
   Genes: k141_21_56

12. 3-cis-2-trans-enoyl-CoA isomerase, EC 5.3.3.8
   Tetradecenoyl-CoA (n-C14:1CoA) <=> Trans-Tetradec-2-enoyl-CoA  (cytosol)
   Genes: k141_95_22

13. 3-hydroxyacyl-CoA dehydratase (3-hydroxytetradecanoyl-CoA), EC 4.2.1.17, 4.2.1.74
   (S)-3-Hydroxytetradecanoyl-CoA <=> H2O + Trans-Tetradec-2-enoyl-CoA  (cytosol)
   Genes: k141_95_22

14. Acyl-CoA dehydrogenase (hexadecanoyl-CoA), EC 1.3.3.6, 1.3.8.7, 1.3.8.8, 1.3.8.9, 1.3.99.-, 1.3.99.3
   Flavin adenine dinucleotide oxidized + Palmitoyl-CoA (n-C16:0CoA) <=> Flavin adenine dinucleotide reduced + Trans-Hexadec-2-enoyl-CoA  (cytosol)
   Genes: k141_21_56

15. 3-cis-2-trans-enoyl-CoA isomerase, EC 5.3.3.8
   Hexadecenoyl-CoA (n-C16:1CoA) <=> Trans-Hexadec-2-enoyl-CoA  (cytosol)
   Genes: k141_95_22

16. 3-hydroxyacyl-CoA dehydratase (3-hydroxyhexadecanoyl-CoA), EC 4.2.1.17, 4.2.1.74
   (S)-3-Hydroxyhexadecanoyl-CoA <=> H2O + Trans-Hexadec-2-enoyl-CoA  (cytosol)
   Genes: k141_95_22

17. Acyl-CoA dehydrogenase (octadecanoyl-CoA)
   Flavin adenine dinucleotide oxidized + Stearoyl-CoA (n-C18:0CoA) <=> Flavin adenine dinucleotide reduced + Trans-Octadec-2-enoyl-CoA  (cytosol)
   Genes: k141_21_56

18. 3-cis-2-trans-enoyl-CoA isomerase, EC 5.3.3.8
   Octadecenoyl-CoA (n-C18:1CoA) <=> Trans-Octadec-2-enoyl-CoA  (cytosol)
   Genes: k141_95_22

19. 3-hydroxyacyl-CoA dehydratase (3-hydroxyoctadecanoyl-CoA), EC 4.2.1.134, 4.2.1.17
   (S)-3-Hydroxyoctadecanoyl-CoA <=> H2O + Trans-Octadec-2-enoyl-CoA  (cytosol)
   Genes: k141_95_22

20. 3-hydroxyacyl-CoA dehydratase (3-hydroxybutanoyl-CoA), EC 4.2.1.150, 4.2.1.17, 4.2.1.55
   (S)-3-Hydroxybutanoyl-CoA <=> Crotonoyl-CoA + H2O  (cytosol)
   Genes: k141_95_22

21. Acyl-CoA dehydrogenase (butanoyl-CoA)
   Crotonoyl-CoA + Flavin adenine dinucleotide reduced => Butanoyl-CoA + Flavin adenine dinucleotide oxidized  (cytosol)
   Genes: k141_21_56 or k141_21_57 or k141_21_58

22. Acetyl-CoA C-acyltransferase (butanoyl-CoA) (r), EC 2.3.1.16, 2.3.1.9
   Acetyl-CoA + Butanoyl-CoA <=> 3-Oxohexanoyl-CoA + Coenzyme A  (cytosol)

23. Acyl-CoA dehydrogenase (butanoyl-CoA), EC 1.3.3.6, 1.3.8.1, 1.3.8.7, 1.3.99.-, 1.3.99.3
   Butanoyl-CoA + Flavin adenine dinucleotide oxidized => Crotonoyl-CoA + Flavin adenine dinucleotide reduced  (cytosol)
   Genes: k141_21_56

24. 3-hydroxyacyl-CoA dehydrogenase (acetoacetyl-CoA), EC 1.1.1.35
   (S)-3-Hydroxybutanoyl-CoA + Nicotinamide adenine dinucleotide => Acetoacetyl-CoA + H+ + Nicotinamide adenine dinucleotide - reduced  (cytosol)
   Genes: k141_35_67

25. 3-hydroxyacyl-CoA dehydrogenase (3-oxohexanoyl-CoA), EC 1.1.1.211, 1.1.1.35
   (S)-3-Hydroxyhexanoyl-CoA + Nicotinamide adenine dinucleotide => 3-Oxohexanoyl-CoA + H+ + Nicotinamide adenine dinucleotide - reduced  (cytosol)
   Genes: k141_35_67

26. 3-hydroxyacyl-CoA dehydrogenase (3-oxooctanoyl-CoA), EC 1.1.1.211, 1.1.1.35
   (S)-3-Hydroxyoctanoyl-CoA + Nicotinamide adenine dinucleotide => 3-Oxooctanoyl-CoA + H+ + Nicotinamide adenine dinucleotide - reduced  (cytosol)
   Genes: k141_35_67

27. 3-hydroxyacyl-CoA dehydrogenase (3-oxodecanoyl-CoA), EC 1.1.1.211, 1.1.1.35
   (S)-3-Hydroxydecanoyl-CoA + Nicotinamide adenine dinucleotide => 3-Oxodecanoyl-CoA + H+ + Nicotinamide adenine dinucleotide - reduced  (cytosol)
   Genes: k141_35_67

28. 3-hydroxyacyl-CoA dehydrogenase (3-oxododecanoyl-CoA), EC 1.1.1.211, 1.1.1.35
   (S)-3-Hydroxydodecanoyl-CoA + Nicotinamide adenine dinucleotide => 3-Oxododecanoyl-CoA + H+ + Nicotinamide adenine dinucleotide - reduced  (cytosol)
   Genes: k141_35_67

29. 3-hydroxyacyl-CoA dehydrogenase (3-oxotetradecanoyl-CoA), EC 1.1.1.211, 1.1.1.35
   (S)-3-Hydroxytetradecanoyl-CoA + Nicotinamide adenine dinucleotide => 3-Oxotetradecanoyl-CoA + H+ + Nicotinamide adenine dinucleotide - reduced  (cytosol)
   Genes: k141_35_67

30. Acetyl-CoA C-acyltransferase (3-oxovaleryl-CoA)
   Acetyl-CoA + Propanoyl-CoA <=> 3-Ocopentanoyl-CoA + Coenzyme A  (cytosol)

31. 3-hydroxyacyl-CoA dehydrogenase (3-hydroxyacyl-CoA dehydrogenase (3-oxovaleryl-CoA))
   3-Ocopentanoyl-CoA + H+ + Nicotinamide adenine dinucleotide - reduced <=> 3-Hydroxypentoyl-CoA + Nicotinamide adenine dinucleotide  (cytosol)
   Genes: k141_35_67

32. 3-hydroxyacyl-CoA dehydratase (3-hydroxypentanoyl-CoA)
   3-Hydroxypentoyl-CoA <=> H2O + Pent-2-enoyl-CoA  (cytosol)
   Genes: k141_95_22

33. 3-hydroxyacyl-CoA dehydrogenase (3-oxohexadecanoyl-CoA), EC 1.1.1.211, 1.1.1.35
   3-Oxohexadecanoyl-CoA + H+ + Nicotinamide adenine dinucleotide - reduced <=> (S)-3-Hydroxyhexadecanoyl-CoA + Nicotinamide adenine dinucleotide  (cytosol)

34. 3-hydroxyacyl-CoA dehydrogenase (3-oxohexadecanoyl-CoA), EC 1.1.1.211, 1.1.1.35
   (S)-3-Hydroxyhexadecanoyl-CoA + Nicotinamide adenine dinucleotide => 3-Oxohexadecanoyl-CoA + H+ + Nicotinamide adenine dinucleotide - reduced  (cytosol)
   Genes: k141_35_67

35. 3-hydroxyacyl-CoA dehydrogenase (3-oxooctadecanoyl-CoA), peroxisomal, EC 1.1.1.35
   3-Oxooctadecanoyl-CoA + H+ + Nicotinamide adenine dinucleotide - reduced <=> (S)-3-Hydroxyoctadecanoyl-CoA + Nicotinamide adenine dinucleotide  (cytosol)

36. 3-hydroxyacyl-CoA dehydrogenase (3-oxooctadecanoyl-CoA), EC 1.1.1.35
   (S)-3-Hydroxyoctadecanoyl-CoA + Nicotinamide adenine dinucleotide => 3-Oxooctadecanoyl-CoA + H+ + Nicotinamide adenine dinucleotide - reduced  (cytosol)
   Genes: k141_95_22

Subsystem: Membrane Lipid Metabolism